AGORA2 Escherichia coli BL21DE3: Nitrogen metabolism
Organism: Escherichia coli BL21DE3
7 reactions and 6 genes.

reaction | equation | compartment | EC | gene rule | PMID
CBMTHL: carbamate hydro-lyase | Cyanate + H2O => Carbamate | cytosol | 4.2.1.104 | B21_RS01555 or WP_000616243.1 | -
CBMTHL2: carbamate hydro-lyase | Carbamate + 2 H+ <=> CO2 + Ammonium | cytosol | 4.2.1.104 | WP_000616243.1 or B21_RS01555 | -
CYNTCNL: Cyanate C-N-lyase | Cyanate + H+ + Bicarbonate <=> Carbamate + CO2 | cytosol | - | B21_RS01555 or WP_000616243.1 | -
HAMNOR: NADH:hydroxylamine oxidoreductase | H2O + NAD+ + Ammonium <=> 2 H+ + Hydroxylamine + NADH | cytosol | - | WP_000458809.1 or B21_RS04665 | -
NODOx: nitric oxide dioxygenase | NADH + 2 Nitric oxide + 2 O2 => H+ + NAD+ + 2 Nitrate | cytosol | 1.14.12.17 | 469008.4.1159_88.peg | -
NODOy: nitric oxide dioxygenase | NADPH + 2 Nitric oxide + 2 O2 => H+ + NADP+ + 2 Nitrate | cytosol | 1.14.12.17 | 469008.4.1159_88.peg | -
UGLYCH: Ureidoglycolate hydrolase | H2O + 2 H+ + (-)-Ureidoglycolate => CO2 + glyoxylate + 2 Ammonium | cytosol | 3.5.3.19 | B21_RS02375 | -

Genes: B21_RS01555, WP_000616243.1, WP_000458809.1, B21_RS04665, 469008.4.1159_88.peg, B21_RS02375